beta-Alanine metabolism in Butyrivibrio fibrisolvens 16/4
Subsystem of AGORA 1.03 Butyrivibrio fibrisolvens 16/4, a genome-scale metabolic model of Butyrivibrio fibrisolvens 16/4. It holds 3 reactions and 2 genes.

- 4-Aminobutanal + Water + Nicotinamide adenine dinucleotide -> 4-Aminobutanoate + 2 proton + Nicotinamide adenine dinucleotide - reduced in the cytosol. Aminobutyraldehyde Dehydrogenase (EC 1.2.1.-, 1.2.1.19, 1.2.1.3), encoded by 657324.3.peg.2080.
- 4-Aminobutanal + Water + Nicotinamide adenine dinucleotide phosphate <-> 4-Aminobutanoate + 2 proton + Nicotinamide adenine dinucleotide phosphate - reduced in the cytosol. 4-Aminobutyraldehyde:nad[c]+ oxidoreductase, encoded by 657324.3.peg.2080.
- L-aspartate(1-) + proton -> beta-alanine + carbon dioxide in the cytosol. Aspartate 1-Decarboxylase (EC 4.1.1.11, 4.1.1.15), encoded by 657324.3.peg.2153.